Brevundimonas-naejangsanensis (paromita98/RECONSTRUCTION-OF-GENOME-SCALE-METABOLIC-MODEL): coenzyme A biosynthesis I (prokaryotic)
Organism: Brevundimonas naejangsanensis
5 reactions and 2 genes.

reaction | equation | compartment | EC | gene rule | PMID
rxn09177_c0: (R)-4'-Phosphopantothenate:L-cysteine ligase | CTP + L-Cysteine + 4-phosphopantothenate → PPi + 2 H+ + CMP + (R)-4'-Phosphopantothenoyl-L-cysteine | cytosol | 6.3.2.5 | NZ_CP032707_1_1211285_1210080 | -
rxn02341_c0: N-[(R)-4'-Phosphopantothenoyl]-L-cysteine carboxy-lyase | H+ + (R)-4'-Phosphopantothenoyl-L-cysteine → CO2 + Phosphopantetheine | cytosol | 4.1.1.36 | NZ_CP032707_1_1211285_1210080 | -
rxn02175_c0: ATP:pantetheine-4'-phosphate adenylyltransferase | ATP + Phosphopantetheine ⇌ PPi + Dephospho-CoA | cytosol | 2.7.7.3 | NZ_CP032707_1_75161_74694 | -
rxn00100_c0: ATP:dephospho-CoA 3'-phosphotransferase | ATP + Dephospho-CoA → H+ + ADP + CoA | cytosol | 2.7.1.24 | - | -
rxn12512_c0: (R)-4'-Phosphopantothenate:L-cysteine ligase | ATP + L-Cysteine + 4-phosphopantothenate → PPi + 2 H+ + AMP + (R)-4'-Phosphopantothenoyl-L-cysteine | cytosol | 6.3.2.5 | NZ_CP032707_1_1211285_1210080 | -

Genes: NZ_CP032707_1_75161_74694, NZ_CP032707_1_1211285_1210080